Path2Models BMID000000142647: Reactions with no subsystem (part 5 of 5)
Organism: Synechocystis sp. PCC 6803 substr. PCC-P
680 reactions and 487 genes.

- protein polypeptide chain <=> a peptide in the intracellular. MNXR61742_i (EC 3.4.11.15, 3.4.11.20, 3.4.11.21, 3.4.11.3, 3.4.11.6, 3.4.18.1, 3.4.21.-, 3.4.21.1, 3.4.21.10, 3.4.21.100, 3.4.21.102, 3.4.21.103, 3.4.21.106, 3.4.21.107, 3.4.21.108, 3.4.21.109, 3.4.21.112, 3.4.21.117, 3.4.21.118, 3.4.21.12, 3.4.21.19, 3.4.21.2, 3.4.21.20, 3.4.21.25, 3.4.21.26, 3.4.21.3, 3.4.21.34, 3.4.21.35, 3.4.21.36, 3.4.21.37, 3.4.21.39, 3.4.21.4, 3.4.21.48, 3.4.21.49, 3.4.21.50, 3.4.21.53, 3.4.21.57, 3.4.21.59, 3.4.21.61, 3.4.21.62, 3.4.21.63, 3.4.21.64, 3.4.21.65, 3.4.21.66, 3.4.21.67, 3.4.21.70, 3.4.21.71, 3.4.21.76, 3.4.21.78, 3.4.21.79, 3.4.21.80, 3.4.21.81, 3.4.21.82, 3.4.21.90, 3.4.21.91, 3.4.21.92, 3.4.21.93, 3.4.21.94, 3.4.21.96, 3.4.21.97, 3.4.21.99, 3.4.22.1, 3.4.22.10, 3.4.22.15, 3.4.22.16, 3.4.22.2, 3.4.22.25, 3.4.22.27, 3.4.22.3, 3.4.22.30, 3.4.22.31, 3.4.22.32, 3.4.22.33, 3.4.22.34, 3.4.22.35, 3.4.22.37, 3.4.22.38, 3.4.22.39, 3.4.22.41, 3.4.22.42, 3.4.22.43, 3.4.22.44, 3.4.22.46, 3.4.22.47, 3.4.22.48, 3.4.22.50, 3.4.22.51, 3.4.22.52, 3.4.22.6, 3.4.22.67, 3.4.22.7, 3.4.22.8, 3.4.23.1, 3.4.23.12, 3.4.23.16, 3.4.23.18, 3.4.23.19, 3.4.23.2, 3.4.23.20, 3.4.23.21, 3.4.23.22, 3.4.23.23, 3.4.23.24, 3.4.23.25, 3.4.23.26, 3.4.23.28, 3.4.23.29, 3.4.23.3, 3.4.23.30, 3.4.23.31, 3.4.23.32, 3.4.23.34, 3.4.23.40, 3.4.23.41, 3.4.23.42, 3.4.23.44, 3.4.23.47, 3.4.23.49, 3.4.23.5, 3.4.24.1, 3.4.24.11, 3.4.24.12, 3.4.24.15, 3.4.24.17, 3.4.24.18, 3.4.24.20, 3.4.24.21, 3.4.24.22, 3.4.24.23, 3.4.24.24, 3.4.24.25, 3.4.24.26, 3.4.24.27, 3.4.24.28, 3.4.24.29, 3.4.24.30, 3.4.24.31, 3.4.24.33, 3.4.24.34, 3.4.24.35, 3.4.24.36, 3.4.24.37, 3.4.24.38, 3.4.24.39, 3.4.24.40, 3.4.24.41, 3.4.24.42, 3.4.24.43, 3.4.24.44, 3.4.24.45, 3.4.24.46, 3.4.24.47, 3.4.24.48, 3.4.24.49, 3.4.24.50, 3.4.24.51, 3.4.24.52, 3.4.24.53, 3.4.24.54, 3.4.24.6, 3.4.24.60, 3.4.24.61, 3.4.24.62, 3.4.24.63, 3.4.24.65, 3.4.24.66, 3.4.24.67, 3.4.24.69, 3.4.24.72, 3.4.24.73, 3.4.24.74, 3.4.24.78, 3.4.24.81, 3.4.24.83, 3.4.24.85, 3.4.25.1, 5.3.4.1), encoded by MetaCyc_GJOT_819_MONOMER or MetaCyc_GJOT_220_MONOMER or MetaCyc_GJOT_1447_MONOMER or MetaCyc_GJOT_1848_MONOMER or MetaCyc_GJOT_2255_MONOMER or MetaCyc_GJOT_2024_MONOMER or MetaCyc_GJOT_1173_MONOMER or MetaCyc_GJOT_2282_MONOMER.
- H2O + protein polypeptide chain <=> a peptide in the intracellular. MNXR61807_i (EC 3.4.24.-, 3.4.24.55, 3.4.24.76, 3.4.24.77), encoded by MetaCyc_GJOT_220_MONOMER or MetaCyc_GJOT_1447_MONOMER or MetaCyc_GJOT_1848_MONOMER.
- oligopeptide <=> a peptide in the intracellular. MNXR61783_i (EC 3.4.21.83, 3.4.24.16, 3.4.24.70), encoded by MetaCyc_GJOT_220_MONOMER or MetaCyc_GJOT_1447_MONOMER or MetaCyc_GJOT_1848_MONOMER or MetaCyc_GJOT_3028_MONOMER.
- H2O + protein polypeptide chain <=> an L-amino acid + a peptide in the intracellular. MNXR61741_i (EC 3.4.11.-, 3.4.11.13, 3.4.11.22, 3.4.11.23), encoded by MetaCyc_GJOT_2025_MONOMER or MetaCyc_GJOT_2976_MONOMER.
- 5-L-glutamyl amino acid + a peptide <=> a (5-L-glutamyl)-L-peptide + an L-amino acid in the intracellular. MNXR61958_i (EC 2.3.2.2), encoded by MetaCyc_GJOT_1718_MONOMER.
- H2O + a peptide <=> an L-amino acid + a peptide in the intracellular. MNXR61739_i (EC 3.4.11.1, 3.4.11.14, 3.4.11.16, 3.4.11.9, 3.4.16.5, 3.4.17.1, 3.4.17.18, 3.4.17.19), encoded by MetaCyc_GJOT_2025_MONOMER or MetaCyc_GJOT_2976_MONOMER or MetaCyc_GJOT_1480_MONOMER.
- H2O + a peptide with a leader sequence <=> a leader sequence + a peptide in the intracellular. MNXR61786_i (EC 3.4.21.89), encoded by MetaCyc_GJOT_83_MONOMER or MetaCyc_GJOT_616_MONOMER.
- H2O + peptidoglycan <=> N-acetylmuramate + a peptide in the intracellular. MNXR61806_i (EC 3.4.24.32, 3.5.1.28), encoded by MetaCyc_GJOT_562_MONOMER or MetaCyc_GJOT_1059_MONOMER or MetaCyc_GJOT_1223_MONOMER.
- 2 a biotinylated [BCCP monomer] <=> a biotinylated [BCCP dimer] in the intracellular. MNXR22800_i, no gene assigned.
- L-canavanine + fumarate(2-) <=> canavaninosuccinate in the intracellular. MNXR22505_i (EC 4.3.2.1), encoded by MetaCyc_GJOT_717_MONOMER.
- H(+) + ATP + ribonucleoside diphosphate <=> ribonucleoside triphosphate + ADP in the intracellular. ATP:nucleoside-diphosphate phosphotransferase (EC 2.7.4.6), encoded by MetaCyc_GJOT_2053_MONOMER.
- H2O + cis-aconitate(3-) <=> D-threo-isocitrate(3-) in the intracellular. MNXR444_i (EC 4.2.1.3), encoded by MetaCyc_GJOT_3039_MONOMER.
- citrate <=> D-threo-isocitrate(3-) in the intracellular. RXN-14047, encoded by MetaCyc_GJOT_3039_MONOMER.
- a DsrC protein with an intramolecular disulfide bond <=> a DsrC sulfur carrier protein in the intracellular. MNXR21792_i, no gene assigned.
- 3 H2O + [DsrC] persulfide <=> HSO(3)(-) + a DsrC sulfur carrier protein in the intracellular. MNXR21790_i (EC 1.8.99.1), encoded by MetaCyc_GJOT_297_MONOMER.
- H(+) + HSO(3)(-) <=> HSO(3)(-) in the intracellular. MNXR23192_i, no gene assigned.
- 3 H2O + [DsrC] persulfide <=> HSO(3)(-) + a DsrC protein with an intramolecular disulfide bond in the intracellular. MNXR21811_i (EC 1.8.99.1), encoded by MetaCyc_GJOT_297_MONOMER.
- (5-hydroxyindol-3-yl)acetaldehyde + L-cysteine zwitterion <=> 5-hydroxyindole thiazolidine carboxylate + H2O in the intracellular. MNXR21031_i, no gene assigned.
- (2S)-2-isopropylmalate(2-) <=> (2R,3S)-3-isopropylmalate(2-) in the intracellular. 3-isopropylmalate dehydratase (EC 4.2.1.33), encoded by SYNPCCP_3030 or SYNPCCP_1722 or MetaCyc_GJOT_1746_MONOMER or MetaCyc_GJOT_3089_MONOMER.
- H(+) + H2O + guanidine + (S)-1-pyrroline-5-carboxylate <=> H(+) + N(omega)-hydroxyarginine in the intracellular. MNXR9565_i (EC 1.14.11.34), no gene assigned.
- an AP(apurinic or apyrimidinic) site created by glycosylic bond cleavage <=> a damaged DNA (purine or pyrimidine) in the intracellular. MNXR24139_i (EC 3.2.2.23), encoded by MetaCyc_GJOT_1832_MONOMER.
- a fragment of peptidoglycan with cleaved pentaglycine bridge <=> a peptidoglycan with pentaglycine bridge in the intracellular. MNXR61814_i (EC 3.4.24.75), encoded by MetaCyc_GJOT_674_MONOMER.
- H2O + salicyl-6-hydroxy-2-cyclohexene-on-oyl <=> H(+) + salicyl alcohol + 6-hydroxy-2-cyclohexen-one-carboxylate in the intracellular. MNXR22021_i (EC 3.1.1.1), encoded by MetaCyc_GJOT_651_MONOMER.
- H2O + benzyl-6-hydroxy-2-cyclohexene-on-oyl <=> H(+) + benzyl alcohol + 6-hydroxy-2-cyclohexen-one-carboxylate in the intracellular. MNXR22022_i (EC 3.1.1.1), encoded by MetaCyc_GJOT_651_MONOMER.
- AMP + RNase II substrate with no poly-A tail <=> RNase II poly-A substrate mRNA in the intracellular. MNXR24324_i (EC 3.1.13.1), encoded by MetaCyc_GJOT_636_MONOMER.
- 3-oxo-24-ethyl-cholest-5-ene <=> 3-oxo-24-ethyl-cholest-4-ene in the intracellular. MNXR22368_i (EC 5.3.3.1), no gene assigned.
- (R)-methylmalonate-semialdehyde <=> (S)-methylmalonate semialdehyde in the intracellular. RXN-14056, no gene assigned.
- 2-Hydroxy-2,4-pentadienoate <=> (3Z)-2-oxopent-3-enoate in the intracellular. MNXR63002_i, no gene assigned.
- H(+) + 3-isopropenyl-6-oxoheptanoate <=> 7-hydroxy-4-isopropenyl-7-methyloxepan-2-one in the intracellular. MNXR24096_i (EC 1.14.13.105), no gene assigned.
- 2-acylglycerol <=> a monoacylglycerol in the intracellular. MNXR63184_i, no gene assigned.
- H2O + adenosine <=> adenine + aldehydo-D-ribose in the intracellular. MNXR20082_i (EC 3.2.2.7), no gene assigned.
- beta-D-ribose <=> aldehydo-D-ribose in the intracellular. MNXR24255_i, no gene assigned.
- H(+) + ribose-1-arsenate + dihydrolipoate <=> lipoate + aldehydo-D-ribose + arsenite(1-) in the intracellular. MNXR22786_i, encoded by MetaCyc_GJOT_3400_MONOMER or MetaCyc_GJOT_3336_MONOMER or MetaCyc_GJOT_1856_MONOMER.
- H2O + cytidine <=> aldehydo-D-ribose + cytosine in the intracellular. MNXR5507_i (EC 3.2.2.-), no gene assigned.
- H2O + uridine <=> uracil + aldehydo-D-ribose in the intracellular. MNXR6175_i (EC 3.2.2.3), no gene assigned.
- H2O + arsenite(1-) + an oxidized glutaredoxin <=> a reduced glutaredoxin + arsenate(2-) in the intracellular. MNXR24028_i (EC 1.20.4.1), encoded by MetaCyc_GJOT_3400_MONOMER or MetaCyc_GJOT_3336_MONOMER or MetaCyc_GJOT_1856_MONOMER.
- H(+) + UDP + beta-D-ManNAcA-(1->4)-alpha-D-GlcNAc-1-diphospho-ditrans,octacis-undecaprenol <=> N-acetyl-D-glucosaminyldiphospho-ditrans,octacis-undecaprenol + UDP-N-acetyl-beta-D-mannosaminouronate in the intracellular. MNXR56888_i (EC 2.4.1.180), encoded by MetaCyc_GJOT_55_MONOMER or MetaCyc_GJOT_1720_MONOMER.
- beta-lactam + H2O <=> a substituted β-amino acid in the intracellular. beta-Lactamhydrolase (EC 3.5.2.6), encoded by MetaCyc_GJOT_2772_MONOMER.
- single-stranded DNA <=> a short RNA Segment in the intracellular. MNXR63873_i (EC 2.7.7.-), encoded by MetaCyc_GJOT_1674_MONOMER.
- H(+) + Cob(II)alamin + N-acetyl-phophinothricin tripeptide <=> N-acetyl-demethylphophinothricin tripeptide + methylcobalamin in the intracellular. MNXR62222_i, encoded by MetaCyc_GJOT_2760_MONOMER.
- H(+) + H2O + N-methylmyosmine <=> H(+) + pseudooxynicotine in the intracellular. MNXR62778_i, no gene assigned.
- ethanol + phosphate <=> ethyl phosphate(2-) + H2O in the intracellular. MNXR23435_i (EC 3.1.3.1), encoded by MetaCyc_GJOT_146_MONOMER or MetaCyc_GJOT_385_MONOMER or MetaCyc_GJOT_2667_MONOMER.
- H(+) + UDP + D-glucosyl-N-acylsphingosine <=> UDP-D-glucose(2-) + a plant ceramide (I) in the intracellular. MNXR63387_i (EC 2.4.1.80), encoded by MetaCyc_GJOT_1564_MONOMER.
- H(+) + UDP + D-glucosyl-N-acylsphingosine <=> N-acylsphingosine + UDP-D-glucose(2-) in the intracellular. MNXR61900_i (EC 2.4.1.80), encoded by MetaCyc_GJOT_1564_MONOMER.
- H(+) + UDP + zeaxanthin bis(beta-D-glucoside) <=> zeaxanthin-β-D-glucoside + UDP-D-glucose(2-) in the intracellular. MNXR62194_i (EC 2.4.1.276), encoded by MetaCyc_GJOT_73_MONOMER.
- H(+) + zeaxanthin-β-D-glucoside + UDP <=> zeaxanthin + UDP-D-glucose(2-) in the intracellular. MNXR62193_i (EC 2.4.1.276), encoded by MetaCyc_GJOT_73_MONOMER.
- (6R)-5,10-methenyltetrahydrofolate + ADP + phosphate <=> (6S)-5-formyltetrahydrofolate(2-) + ATP in the intracellular. MNXR2316_i (EC 6.3.3.2), no gene assigned.
- sedoheptulose 7-phosphate(2-) <=> D-glycero-D-manno-heptose 7-phosphate in the intracellular. D-glycero-beta-D-manno-heptose-7-phosphate aldose-ketose-isomerase (EC 5.3.1.28), encoded by MetaCyc_GJOT_2632_MONOMER.
- H2O + adenosylcobalamin 5'-phosphate <=> adenosylcobalamin + phosphate in the intracellular. MNXR9339_i (EC 3.1.3.73), encoded by MetaCyc_GJOT_2455_MONOMER.
- H2O + 1,8-diazacyclotetradecane-2,9-dione <=> N-(6-aminohexanoyl)-6-aminohexanoic acid zwitterion in the intracellular. 1,8-Diazacyclotetradecane-2,9-dione lactamhydrolase (EC 3.5.2.12), encoded by MetaCyc_GJOT_2607_MONOMER.
- ATP + cob(I)yrinate a,c-diamide <=> adenosylcob(III)yrinate a,c-diamide + triphosphate(4-) in the intracellular. MNXR62102_i (EC 2.5.1.17), encoded by MetaCyc_GJOT_1376_MONOMER.
- ADP + single-stranded DNA + phosphate <=> a supercoiled duplex DNA + ATP in the intracellular. MNXR63871_i, encoded by MetaCyc_GJOT_896_MONOMER or MetaCyc_GJOT_2281_MONOMER or MetaCyc_GJOT_2599_MONOMER.
- 10-formyltetrahydrofolate-4a-carbinolamine: C20H21N7O8 <=> q-10-formyldihydrofolate: C20H19N7O7 + H2O in the intracellular. RXN-13908, encoded by MetaCyc_GJOT_1281_MONOMER.
- cellodextrin <=> cellulose + H2O in the intracellular. MNXR49662_i (EC 3.2.1.4), encoded by MetaCyc_GJOT_2526_MONOMER.
- ATP + double-stranded DNA <=> a negatively supercoiled DNA + ADP + phosphate in the intracellular. MNXR61838_i (EC 5.99.1.3), encoded by MetaCyc_GJOT_533_MONOMER or MetaCyc_GJOT_1158_MONOMER or MetaCyc_GJOT_2459_MONOMER.
- a negatively supercoiled DNA <=> a relaxed DNA in the intracellular. MNXR20040_i (EC 5.99.1.2), encoded by MetaCyc_GJOT_1304_MONOMER.
- H(+) + GMP(3-) + adenosylcobalamin 5'-phosphate <=> adenosylcobinamide-GDP + alpha-ribazole 5'-phosphate(2-) in the intracellular. MNXR11325_i (EC 2.7.8.26), encoded by MetaCyc_GJOT_2434_MONOMER.
- ditrans,octacis-undecaprenyl phosphate + UDP-N-acetylmuramoyl-L-alanyl-γ-D-glutamyl-L-lysyl-D-alanine <=> N-acetylmuramoyl-L-alanyl-γ-D-glutamyl-L-lysyl- D-alanyl-diphosphoundecaprenol + UMP(2-) in the intracellular. MNXR37391_i (EC 2.7.8.13), encoded by MetaCyc_GJOT_2851_MONOMER.
- UDP-N-acetylmuramoyl-L-alanyl-gamma-D-glutamyl-L-lysyl-D-alanyl-D-alanine(3-) + ditrans,octacis-undecaprenyl phosphate <=> undecaprenyldiphosphonato-N-acetylmuramoyl-L-alanyl-D-gamma-glutamyl-L-lysyl-D-alanyl-D-alanine + UMP(2-) in the intracellular. MNXR36198_i (EC 2.7.8.13), encoded by MetaCyc_GJOT_2851_MONOMER.
- Leu-tRNA(Leu) + protein polypeptide chain <=> L-leucyl-protein + polynucleotide in the intracellular. L-Leucyl-tRNA:protein leucyltransferase (EC 2.3.2.6), encoded by MetaCyc_GJOT_1049_MONOMER.
- polynucleotide <=> tRNA containing 5,6-dihydrouridine in the intracellular. MNXR63853_i, encoded by MetaCyc_GJOT_316_MONOMER.
- H2O + N-substituted aminoacyl-tRNA <=> an N-substituted amino acid + polynucleotide in the intracellular. MNXR61873_i (EC 3.1.1.29), encoded by MetaCyc_GJOT_2554_MONOMER.
- cholest-4-en-3-one <=> cholest-5-en-3-one in the intracellular. MNXR22310_i (EC 5.3.3.1), no gene assigned.
- peptidylproline (ω = 180) <=> peptidylproline (ω = 0) in the intracellular. MNXR49336_i (EC 5.2.1.8), encoded by MetaCyc_GJOT_134_MONOMER or MetaCyc_GJOT_488_MONOMER or MetaCyc_GJOT_1280_MONOMER.
- a tRNA pseudouridine38-40 <=> a tRNA uridine38-40 in the intracellular. MNXR48354_i (EC 5.4.99.12), encoded by MetaCyc_GJOT_3165_MONOMER or MetaCyc_GJOT_757_MONOMER.
- H(+) + an oxidized factor F420 + 5,10-methylenetetrahydromethanopterin(3-) <=> a reduced cofactor F420 + 5,10-(methanylylidene)tetrahydromethanopterin(2-) in the intracellular. MNXR19297_i (EC 1.5.99.9), no gene assigned.
- H2O + pullulans <=> panose in the intracellular. MNXR19728_i (EC 3.2.1.1, 3.2.1.133, 3.2.1.135, 3.2.1.54), encoded by MetaCyc_GJOT_1248_MONOMER.
- H(+) + urea + L-canaline <=> L-canavanine + H2O in the intracellular. MNXR22554_i (EC 3.5.3.1), encoded by MetaCyc_GJOT_133_MONOMER.
- H2O + 2-O-(6-phospho-alpha-D-mannosyl)-D-glycerate <=> D-glycerate + D-mannopyranose 6-phosphate(2-) in the intracellular. 2-O-(6-phospho-alpha-D-mannosyl)-D-glycerate 6-phosphomannohydrolase (EC 3.2.1.170), encoded by MetaCyc_GJOT_2090_MONOMER.
- GlcNAc-1,6-anhMurNAc-L-Ala-γ-D-Glu-DAP-D-Ala + H2O <=> N-acetyl-β-D-glucosamine(anhydrous)-N-acetylmuramate + L-alanyl-gamma-D-glutamyl-meso-diaminopimelate-D-alanine in the intracellular. MNXR24228_i (EC 3.5.1.28), encoded by MetaCyc_GJOT_562_MONOMER or MetaCyc_GJOT_1059_MONOMER or MetaCyc_GJOT_1223_MONOMER.
- H2O + myxol-2' fucoside <=> myxol + L-fucose in the intracellular. MNXR20957_i, encoded by MetaCyc_GJOT_474_MONOMER.
- H2O + plectaniaxanthin <=> 2 H(+) + myxol in the intracellular. MNXR20956_i, encoded by MetaCyc_GJOT_903_MONOMER.
- H2O + 1'-hydroxy-γ-carotene <=> 2 H(+) + plectaniaxanthin in the intracellular. MNXR20955_i, no gene assigned.
- cyclobutadipyrimidine <=> DNA-Adjacent-Pyrimidines in the intracellular. MNXR61929_i (EC 4.1.99.3), encoded by MetaCyc_GJOT_1204_MONOMER.
- (6-4) photoproduct (in DNA) <=> DNA-Adjacent-Pyrimidines in the intracellular. MNXR21029_i (EC 4.1.99.13), encoded by MetaCyc_GJOT_1204_MONOMER.
- a 3'-terminal unsaturated sugar + a 5'-phosphopolynucleotide <=> a DNA containing abasic site in the intracellular. MNXR20028_i (EC 4.2.99.18), encoded by MetaCyc_GJOT_1200_MONOMER.
- H2O + 3-β-hydroxyandrost-5-en-17-one 3-sulfate <=> 3 H(+) + dehydroepiandrosterone + sulfate in the intracellular. MNXR38070_i (EC 3.1.6.2), encoded by MetaCyc_GJOT_1122_MONOMER.
- H(+) + phenol + sulfate <=> aryl sulfate + H2O in the intracellular. aryl-sulfate sulfohydrolase (EC 3.1.6.1), encoded by MetaCyc_GJOT_1122_MONOMER.
- H2O + Asn-tRNA(Asn) <=> 2 H(+) + L-asparagine zwitterion + tRNA(Asn) in the intracellular. MNXR62606_i (EC 3.1.1.29), encoded by MetaCyc_GJOT_2554_MONOMER.
- a peptidoglycan dimer (meso-diaminopimelate containing) + 2 H2O <=> a peptidoglycan with D,D cross-links (meso-diaminopimelate containing) + 2 D-alanine zwitterion + Undecaprenyl diphosphate in the intracellular. MNXR62348_i (EC 3.4.16.4), encoded by MetaCyc_GJOT_1548_MONOMER or MetaCyc_GJOT_2032_MONOMER.
- D-alanine zwitterion + UDP-N-acetylmuramoyl-L-alanyl-D-glutamyl-meso-2,6-diaminoheptanedioate-D-alanine(4-) <=> UDP-N-acetylmuramoyl-L-alanyl-D-glutamyl-6-carboxy-L-lysyl-D-alanyl-D-alanine + H2O in the intracellular. UDP-N-acetylmuramoyl-L-alanyl-D-glutamyl-6-carboxy-L-lysyl-D-alanyl-D-alanine carboxypeptidase (EC 3.4.17.8), encoded by MetaCyc_GJOT_1548_MONOMER or MetaCyc_GJOT_2032_MONOMER.
- H(+) + a peptidoglycan with D,D cross-link (S. aureus) + 4 D-alanine zwitterion + Undecaprenyl diphosphate <=> 2 a peptidoglycan dimer (S. aureus) + 3 H2O in the intracellular. MNXR62278_i (EC 3.4.16.4), encoded by MetaCyc_GJOT_1548_MONOMER or MetaCyc_GJOT_2032_MONOMER.
- H(+) + a peptidoglycan with D,D cross-link (E. faecium) + 4 D-alanine zwitterion + Undecaprenyl diphosphate <=> 2 a peptidoglycan dimer (E. faeciums) + 3 H2O in the intracellular. MNXR62358_i (EC 3.4.16.4), encoded by MetaCyc_GJOT_1548_MONOMER or MetaCyc_GJOT_2032_MONOMER.
- D-alanine zwitterion + a N-acetylglucosamine--N-acetylmuramyl-(tetrapeptide) pyrophosphoryl-undecaprenol <=> a lipid II + H2O in the intracellular. MNXR19851_i (EC 3.4.16.4), encoded by MetaCyc_GJOT_1548_MONOMER or MetaCyc_GJOT_2032_MONOMER.
- D-alanine zwitterion + UDP-N-acetylmuramoyl-L-alanyl-γ-D-glutamyl-L-lysyl-D-alanine <=> UDP-N-acetylmuramoyl-L-alanyl-gamma-D-glutamyl-L-lysyl-D-alanyl-D-alanine(3-) + H2O in the intracellular. MNXR35070_i (EC 3.4.17.14), encoded by MetaCyc_GJOT_1548_MONOMER or MetaCyc_GJOT_2032_MONOMER.
- H(+) + UDP-N-acetylmuramoyl-L-alanyl-gamma-D-glutamyl-L-lysyl-D-alanyl-D-alanine(3-) + ADP + phosphate <=> ATP + D-alanyl-D-alanine + UDP-N-acetylmuramoyl-L-alanyl-D-gamma-glutamyl-L-lysine(3-) in the intracellular. MNXR26369_i (EC 6.3.2.10), encoded by MetaCyc_GJOT_1616_MONOMER.
- undecaprenyldiphosphonato-N-acetyl-(N-acetylglucosaminyl)muramoyl-L-alanyl-gamma-D-glutamyl-L-lysyl-D-alanyl-D-alanine + peptidoglycan <=> peptidoglycan + Undecaprenyl diphosphate in the intracellular. MNXR61525_i (EC 2.4.1.129), no gene assigned.
- H(+) + a peptidoglycan dimer (meso-diaminopimelate containing) + Undecaprenyl diphosphate <=> 2 N-acetylmuramoyl-L-alanyl-D-glutamyl-meso-2,6-diaminopimelyl-D-alanyl-D-alanine-diphosphoundecaprenyl-N-acetylglucosamine in the intracellular. MNXR63920_i (EC 2.4.1.129), encoded by MetaCyc_GJOT_574_MONOMER.
- double-stranded DNA <=> a 5'-phosphooligonucleotide in the intracellular. MNXR63859_i (EC 3.1.11.5), encoded by MetaCyc_GJOT_3578_MONOMER.
- ATP + protein polypeptide chain <=> a phosphoprotein + ADP in the intracellular. ATP:protein phosphotransferase (EC 2.7.1.13, 2.7.11.1, 2.7.11.10, 2.7.11.11, 2.7.11.12, 2.7.11.13, 2.7.11.17, 2.7.11.21, 2.7.11.22, 2.7.11.24, 2.7.11.25, 2.7.11.30, 2.7.11.8, 2.7.11.9, 2.7.12.1, 2.7.12.2), encoded by MetaCyc_GJOT_668_MONOMER or MetaCyc_GJOT_945_MONOMER or MetaCyc_GJOT_991_MONOMER or MetaCyc_GJOT_2008_MONOMER or MetaCyc_GJOT_2803_MONOMER or MetaCyc_GJOT_2809_MONOMER or MetaCyc_GJOT_3216_MONOMER.
- a DNA segment <=> a DNA segment in reverse orientation in the intracellular. MNXR24194_i (EC 5.99.1.-), encoded by MetaCyc_GJOT_3208_MONOMER.
- H(+) + ADP + beta-D-fructofuranose 6-phosphate(2-) <=> keto-D-fructose + ATP in the intracellular. MNXR37417_i (EC 2.7.1.4), encoded by MetaCyc_GJOT_998_MONOMER.
- H2O + 1,6-anhydro-N-acetyl-beta-muramate + ATP <=> H(+) + N-acetyl-beta-muramate 6-phosphate + ADP in the intracellular. ATP:1,6-anhydro-N-acetylmuramate 6-phosphotransferase (EC 2.7.1.170), encoded by MetaCyc_GJOT_3176_MONOMER.
- an insertion sequence element IS30 <=> an insertion sequence IS30 with integrated transposon in the intracellular. MNXR24206_i (EC 2.7.7.-), encoded by MetaCyc_GJOT_3623_MONOMER or MetaCyc_GJOT_3624_MONOMER or MetaCyc_GJOT_3625_MONOMER or MetaCyc_GJOT_3627_MONOMER or MetaCyc_GJOT_3628_MONOMER or MetaCyc_GJOT_3477_MONOMER or MetaCyc_GJOT_3478_MONOMER or MetaCyc_GJOT_3484_MONOMER or MetaCyc_GJOT_3579_MONOMER or MetaCyc_GJOT_3580_MONOMER or MetaCyc_GJOT_3468_MONOMER or MetaCyc_GJOT_3261_MONOMER or MetaCyc_GJOT_3272_MONOMER or MetaCyc_GJOT_3273_MONOMER or MetaCyc_GJOT_3363_MONOMER or MetaCyc_GJOT_41_MONOMER or MetaCyc_GJOT_107_MONOMER or MetaCyc_GJOT_108_MONOMER or MetaCyc_GJOT_123_MONOMER or MetaCyc_GJOT_356_MONOMER or MetaCyc_GJOT_393_MONOMER or MetaCyc_GJOT_394_MONOMER or MetaCyc_GJOT_441_MONOMER or MetaCyc_GJOT_477_MONOMER or MetaCyc_GJOT_478_MONOMER or MetaCyc_GJOT_528_MONOMER or MetaCyc_GJOT_529_MONOMER or MetaCyc_GJOT_556_MONOMER or MetaCyc_GJOT_606_MONOMER or MetaCyc_GJOT_794_MONOMER or MetaCyc_GJOT_795_MONOMER or MetaCyc_GJOT_796_MONOMER or MetaCyc_GJOT_797_MONOMER or MetaCyc_GJOT_889_MONOMER or MetaCyc_GJOT_1009_MONOMER or MetaCyc_GJOT_1095_MONOMER or MetaCyc_GJOT_1167_MONOMER or MetaCyc_GJOT_1236_MONOMER or MetaCyc_GJOT_1237_MONOMER or MetaCyc_GJOT_1270_MONOMER or MetaCyc_GJOT_1271_MONOMER or MetaCyc_GJOT_1272_MONOMER or MetaCyc_GJOT_1273_MONOMER or MetaCyc_GJOT_1310_MONOMER or MetaCyc_GJOT_1341_MONOMER or MetaCyc_GJOT_1342_MONOMER or MetaCyc_GJOT_1360_MONOMER or MetaCyc_GJOT_1383_MONOMER or MetaCyc_GJOT_1420_MONOMER or MetaCyc_GJOT_1421_MONOMER or MetaCyc_GJOT_1422_MONOMER or MetaCyc_GJOT_1423_MONOMER or MetaCyc_GJOT_1430_MONOMER or MetaCyc_GJOT_1431_MONOMER or MetaCyc_GJOT_1475_MONOMER or MetaCyc_GJOT_1476_MONOMER or MetaCyc_GJOT_1477_MONOMER or MetaCyc_GJOT_1486_MONOMER or MetaCyc_GJOT_1487_MONOMER or MetaCyc_GJOT_1488_MONOMER or MetaCyc_GJOT_1491_MONOMER or MetaCyc_GJOT_1492_MONOMER or MetaCyc_GJOT_1542_MONOMER or MetaCyc_GJOT_1578_MONOMER or MetaCyc_GJOT_1579_MONOMER or MetaCyc_GJOT_1595_MONOMER or MetaCyc_GJOT_1596_MONOMER or MetaCyc_GJOT_1600_MONOMER or MetaCyc_GJOT_1734_MONOMER or MetaCyc_GJOT_1735_MONOMER or MetaCyc_GJOT_1755_MONOMER or MetaCyc_GJOT_1756_MONOMER or MetaCyc_GJOT_1777_MONOMER or MetaCyc_GJOT_1819_MONOMER or MetaCyc_GJOT_1820_MONOMER or MetaCyc_GJOT_1821_MONOMER or MetaCyc_GJOT_1822_MONOMER or MetaCyc_GJOT_1896_MONOMER or MetaCyc_GJOT_2029_MONOMER or MetaCyc_GJOT_2030_MONOMER or MetaCyc_GJOT_2045_MONOMER or MetaCyc_GJOT_2046_MONOMER or MetaCyc_GJOT_2056_MONOMER or MetaCyc_GJOT_2057_MONOMER or MetaCyc_GJOT_2134_MONOMER or MetaCyc_GJOT_2135_MONOMER or MetaCyc_GJOT_2136_MONOMER or MetaCyc_GJOT_2230_MONOMER or MetaCyc_GJOT_2232_MONOMER or MetaCyc_GJOT_2233_MONOMER or MetaCyc_GJOT_2234_MONOMER or MetaCyc_GJOT_2268_MONOMER or MetaCyc_GJOT_2301_MONOMER or MetaCyc_GJOT_2302_MONOMER or MetaCyc_GJOT_2310_MONOMER or MetaCyc_GJOT_2336_MONOMER or MetaCyc_GJOT_2669_MONOMER or MetaCyc_GJOT_2670_MONOMER or MetaCyc_GJOT_2713_MONOMER or MetaCyc_GJOT_2738_MONOMER or MetaCyc_GJOT_2739_MONOMER or MetaCyc_GJOT_2794_MONOMER or MetaCyc_GJOT_2795_MONOMER or MetaCyc_GJOT_2819_MONOMER or MetaCyc_GJOT_2820_MONOMER or MetaCyc_GJOT_2822_MONOMER or MetaCyc_GJOT_2823_MONOMER or MetaCyc_GJOT_2824_MONOMER or MetaCyc_GJOT_2825_MONOMER or MetaCyc_GJOT_2826_MONOMER or MetaCyc_GJOT_2833_MONOMER or MetaCyc_GJOT_2834_MONOMER or MetaCyc_GJOT_2835_MONOMER or MetaCyc_GJOT_2836_MONOMER or MetaCyc_GJOT_3082_MONOMER or MetaCyc_GJOT_3087_MONOMER or MetaCyc_GJOT_3088_MONOMER or MetaCyc_GJOT_3168_MONOMER or MetaCyc_GJOT_3169_MONOMER or MetaCyc_GJOT_3170_MONOMER or MetaCyc_GJOT_3171_MONOMER.
- DNA combined with exogenous DNA to form a recombinational junction <=> resolution of recombinational junction formation of two intact strands in the intracellular. MNXR19655_i (EC 3.1.22.4), encoded by MetaCyc_GJOT_3131_MONOMER or MetaCyc_GJOT_2429_MONOMER.
- H2O + (R)-4-hydroxymandelonitrile beta-D-glucoside <=> beta-D-glucose + hydrogen cyanide + 4-hydroxybenzaldehyde in the intracellular. MNXR63102_i (EC 3.2.1.21), encoded by MetaCyc_GJOT_1883_MONOMER.
- beta-D-glucose + a 1,4-β-D-glucan <=> a 1,4-β-D-glucan in the intracellular. MNXR19791_i (EC 3.2.1.74), encoded by MetaCyc_GJOT_1883_MONOMER.
- H2O + cis-beta-D-glucosyl-2-hydroxycinnamate <=> beta-D-glucose + cis-2-coumarate in the intracellular. MNXR23025_i (EC 3.2.1.21), encoded by MetaCyc_GJOT_1883_MONOMER.
- H2O + linustatin <=> beta-D-glucose + linamarin in the intracellular. MNXR63103_i (EC 3.2.1.21), encoded by MetaCyc_GJOT_1883_MONOMER.
- 2 beta-D-glucose <=> beta-cellobiose + H2O in the intracellular. cellobiose glucohydrolase (EC 3.2.1.108, 3.2.1.21, 3.2.1.74), encoded by MetaCyc_GJOT_1883_MONOMER.
- H2O + neolinustatin <=> beta-D-glucose + lotaustralin in the intracellular. MNXR63104_i (EC 3.2.1.21), encoded by MetaCyc_GJOT_1883_MONOMER.
- beta-D-glucose + a non glucosylated glucose acceptor <=> beta-D-glucoside + H2O in the intracellular. MNXR49061_i (EC 3.2.1.21), encoded by MetaCyc_GJOT_1883_MONOMER.
- a cis-Δ3-decenoyl-[acp] <=> a trans-Δ2-decenoyl-[acp] in the intracellular. MNXR20037_i (EC 5.3.3.14), no gene assigned.
- ADP + phosphate + 4-(2'-carboxyphenyl)-4-oxobutyryl-CoA <=> CoA + 2-succinatobenzoate + ATP in the intracellular. MNXR37688_i (EC 6.2.1.26), encoded by MetaCyc_GJOT_2400_MONOMER.
- H(+) + a purine diphosphate + adenosylcobinamide phosphate(1-) <=> a purine triphosphate + adenosylcobinamide in the intracellular. MNXR61609_i (EC 2.7.1.156), encoded by MetaCyc_GJOT_2288_MONOMER.
- glycine + L-tyrosine zwitterion + L-aspartate(1-) + L-lysinium(1+) + L-threonine zwitterion + L-isoleucine zwitterion + L-leucine zwitterion + L-valine zwitterion + L-argininium(1+) + L-asparagine zwitterion + glutamate(1-) + L-glutamine zwitterion + L-proline + L-histidine zwitterion + L-alanine zwitterion + L-serine + L-cysteine zwitterion + L-methionine zwitterion + L-phenylalanine + L-tryptophan zwitterion + AMP + GMP(3-) + CMP + UMP(2-) + dAMP + dGMP(2-) + dCMP(2-) + dTMP + glycogen + ATP => ADP + phosphate + biomass in the biomass. BIOMASS_REACTION, no gene assigned.
- polypeptide <=> 2 polypeptide in the intracellular. MNXR19827_i (EC 3.4.11.-, 3.4.11.2, 3.4.21.-), encoded by MetaCyc_GJOT_819_MONOMER.
- ATP + long chain polyphosphate <=> long chain polyphosphate + ADP in the intracellular. MNXR20651_i (EC 2.7.4.1), encoded by MetaCyc_GJOT_2744_MONOMER.
- H2O + long chain polyphosphate <=> long chain polyphosphate + phosphate in the intracellular. MNXR20341_i (EC 3.6.1.11), encoded by MetaCyc_GJOT_3132_MONOMER.